AGORA2 Escherichia coli P0298942 7: Drug metabolism
Organism: Escherichia coli P0298942 7
184 reactions and 3 genes.

reaction | equation | compartment | EC | gene rule | PMID
1HIBUP_S_GLCAASE: 1-hydroxy S-ibuprofen beta-glucuronidase | 1-hydroxy S-ibuprofen-glucuronide + H2O => 1-hydroxy S-ibuprofen + D-glucuronate + H+ | cytosol | - | 1116144.3.1730_56.peg | -
1HMDGLUC_GLCAASE: 1-OH-midazolam-glucuronide beta-glucuronidase | 1-OH-midazolam-glucuronide + H2O => 1-OH-midazolam + D-glucuronate | cytosol | - | 1116144.3.1730_56.peg | -
2HATVACIDGLUC_GLCAASE: 2-hydroxy-atorvastatin-acyl-glucuronide beta-glucuronidase | 2-hydroxy-atorvastatin-acyl-glucuronide + H2O => 2-hydroxy-atorvastatin-acid / ortho-hydroxy-atorvastatin acid + D-glucuronate + H+ | cytosol | - | 1116144.3.1730_56.peg | -
2HATVLACGLUC_GLCAASE: 2-hydroxy-atorvastatin-lactone-glucuronide beta-glucuronidase | 2-hydroxy-atorvastatin-lactone-glucuronide + H2O => 2-hydroxy-atorvastatin-lactone / ortho-hydroxy-atorvastatin lactone + D-glucuronate | cytosol | - | 1116144.3.1730_56.peg | -
2HIBUP_S_GLCAASE: 2-hydroxy-S-ibuprofen beta-glucuronidase | 2-hydroxy S-ibuprofen-glucuronide + H2O => 2-hydroxy-S-ibuprofen + D-glucuronate + H+ | cytosol | - | 1116144.3.1730_56.peg | -
2OH_CBZ_GLC_GLCAASE: 2-Hydroxy Carbamazepine Glucuronide beta-glucuronidase | 2-Hydroxy Carbamazepine Glucuronide + H2O => 2-Hydroxycarbamazepine + D-glucuronate | cytosol | - | 1116144.3.1730_56.peg | -
2OH_MTZ_GLC_GLCAASE: 2-Hydroxymetronidazole Glucuronide beta-glucuronidase | 2-Hydroxymetronidazole Glucuronide + H2O => 2-Hydroxymetronidazole + D-glucuronate | cytosol | - | 1116144.3.1730_56.peg | -
3HIBUP_S_GLCAASE: 3-hydroxy S-ibuprofen beta-glucuronidase | 3-hydroxy S-ibuprofen-glucuronide + H2O => 3-hydroxy S-ibuprofen + D-glucuronate + H+ | cytosol | - | 1116144.3.1730_56.peg | -
3OH_CBZ_GLC_GLCAASE: 3-Hydroxy Carbamazepine Glucuronide beta-glucuronidase | 3-Hydroxy Carbamazepine Glucuronide + H2O => 3-Hydroxycarbamazepine + D-glucuronate | cytosol | - | 1116144.3.1730_56.peg | -
3OH_DLOR_GLC_GLCAASE: 3-Hydroxydesloratadine Glucuronide beta-glucuronidase | 3-Hydroxydesloratadine Glucuronide + H2O => 3-Hydroxydesloratadine + D-glucuronate | cytosol | - | 1116144.3.1730_56.peg | -
3OH_MDEA_GLC_GLCAASE: 3-Hydroxy N-Desethylamiodarone Glucuronide (3-Hydroxy_MDEA_Glc) (M15) beta-glucuronidase | 3-Hydroxy N-Desethylamiodarone Glucuronide (3-Hydroxy_MDEA_Glc) (M15) + H2O => 3-Hydroxy N-Desethylamiodarone (3-Hydroxy_MDEA) (M8) + D-glucuronate | cytosol | - | 1116144.3.1730_56.peg | -
3OH_MXN_GLC_GLCAASE: 3-Hydroxymorphinan O-Glucuronide beta-glucuronidase | 3-Hydroxymorphinan O-Glucuronide + H2O => 3-Hydroxymorphinan + D-glucuronate | cytosol | - | 1116144.3.1730_56.peg | -
4DH_TPNO_1GLC_GLCAASE: 4-Dehydroxytempol 1-O-Glucuronide beta-glucuronidase | 4-Dehydroxytempol 1-O-Glucuronide + H2O => 4-Dehydroxytempol + D-glucuronate + H+ | cytosol | - | 1116144.3.1730_56.peg | -
4HMDGLUC_GLCAASE: 4-OH-midazolam-glucuronide beta-glucuronidase | 4-OH-midazolam-glucuronide + H2O => 4-OH-midazolam + D-glucuronate | cytosol | - | 1116144.3.1730_56.peg | -
4OH_DCF_GLC_GLCAASE: 4-Hydroxydiclofenac Glucuronide beta-glucuronidase | 4-Hydroxydiclofenac Glucuronide + H2O => 4-Hydroxydiclofenac + D-glucuronate + H+ | cytosol | - | 1116144.3.1730_56.peg | -
4OH_KP_GLC_GLCAASE: 4-Hydroxybenzyl Ketoprofen Glucuronide beta-glucuronidase | 4-Hydroxybenzyl Ketoprofen Glucuronide + H2O => 4-Hydroxybenzyl Ketoprofen + D-glucuronate + H+ | cytosol | - | 1116144.3.1730_56.peg | -
4OH_LEVOLE_GLC_GLCAASE: 4-Hydroxy Levamisole Glucuronide beta-glucuronidase | 4-Hydroxy Levamisole Glucuronide + H2O => 4-Hydroxy Levamisole (M1) + D-glucuronate | cytosol | - | 1116144.3.1730_56.peg | -
4OH_METH_GLC_GLCAASE: 4-Hydroxymethamphetamine Glucuronide beta-glucuronidase | 4-Hydroxymethamphetamine Glucuronide + H2O => 4-Hydroxymethamphetamine + D-glucuronate + H+ | cytosol | - | 1116144.3.1730_56.peg | -
4OH_PROPL_GLC_GLCAASE: 4-Hydroxypropranolol Glucuronide beta-glucuronidase | 4-Hydroxypropranolol Glucuronide + H2O => 4-Hydroxypropanolol + D-glucuronate | cytosol | - | 1116144.3.1730_56.peg | -
4OH_TRZ_GLC_GLCAASE: 4-Hydroxy Triazolam Glucuronide beta-glucuronidase | 4-Hydroxy Triazolam Glucuronide + H2O => 4-Hydroxytriazolam + D-glucuronate | cytosol | - | 1116144.3.1730_56.peg | -
4OH_VCZ_GLC_GLCAASE: 4-Hydroxyvoriconazole Glucuronide beta-glucuronidase | 4-Hydroxyvoriconazole Glucuronide + H2O => 4-Hydroxyvoriconazole + D-glucuronate + H+ | cytosol | - | 1116144.3.1730_56.peg | -
5OHFVSGLU_GLCAASE: 5-hydroxy-fluvastatin-glucuronide beta-glucuronidase | 5-hydroxy-fluvastatin-glucuronide + H2O => 5-hydroxy-fluvastatin + D-glucuronate | cytosol | - | 1116144.3.1730_56.peg | -
5OH_SULFP_GLC_GLCAASE: 5-Hydroxy-Sulfapyridine-O-Glucuronide beta-glucuronidase | 5-Hydroxy-Sulfapyridine-O-Glucuronide + H2O => 5-Hydroxy-Sulfapyridine + D-glucuronate + H+ | cytosol | - | 1116144.3.1730_56.peg | -
6BHGLZGLC_GLCAASE: 6-beta-OH-gliclazide-glucuronide beta-glucuronidase | 6-beta-OH-gliclazide-glucuronide + H2O => 6-beta-OH-gliclazide + D-glucuronate | cytosol | - | 1116144.3.1730_56.peg | -
6OHFVSGLU_GLCAASE: 6-hydroxy-fluvastatin-glucuronide beta-glucuronidase | 6-hydroxy-fluvastatin-glucuronide + H2O => 6-hydroxy-fluvastatin + D-glucuronate | cytosol | - | 1116144.3.1730_56.peg | -
7BHGLZ_GLCAASE: 7-beta-OH-gliclazide beta-glucuronidase | 7-beta-OH-gliclazide-glucuronide + H2O => 7-beta-OH-gliclazide + D-glucuronate | cytosol | - | 1116144.3.1730_56.peg | -
7OH_EFV_GLC_GLCAASE: 7-hydroxy-Efavirenz Glucuronide beta-glucuronidase | 7-hydroxy-Efavirenz Glucuronide + H2O => 7-hydroxy-Efavirenz + D-glucuronate + H+ | cytosol | - | 1116144.3.1730_56.peg | -
814DIOH_EFV_GLC_GLCAASE: 8 14-Dihydroxyefavirenz Glucuronide beta-glucuronidase | 8,14-Dihydroxyefavirenz Glucuronide + H2O => 8,14-Dihydroxyefavirenz + D-glucuronate + H+ | cytosol | - | 1116144.3.1730_56.peg | -
8OH_EFV_GLC_GLCAASE: 8-hydroxy-Efavirenz Glucuronide beta-glucuronidase | 8-hydroxy-Efavirenz Glucuronide + H2O => 8-hydroxy-Efavirenz + D-glucuronate + H+ | cytosol | - | 1116144.3.1730_56.peg | -
AC5ASAc: 5-aminosalicylic acid acetylation | 5-Aminosalicylic Acid (Mesalamine) + Acetyl-CoA => N-Acetyl-5-Aminosalicylic Acid + CoA | cytosol | - | 1116144.3.1603_48.peg | -
ACMPGLU_GLCAASE: Acetaminophen glucuronide beta-glucuronidase | Acetaminophen glucuronide + H2O => acetaminophen/ paracetamol + D-glucuronate | cytosol | - | 1116144.3.1730_56.peg | -
ACMP_GLC_GLCAASE: Acetaminophen Glucuronide beta-glucuronidase | Acetaminophen Glucuronide + H2O => acetaminophen/ paracetamol + D-glucuronate | cytosol | - | 1116144.3.1730_56.peg | -
AC_AMN_B_GLY_GLC_GLCAASE: Acetyl 4-Aminobenzoylglycine Glucuronide beta-glucuronidase | Acetyl 4-Aminobenzoylglycine Glucuronide + H2O => Acetyl 4-Aminobenzoylglycine + D-glucuronate | cytosol | - | 1116144.3.1730_56.peg | -
ALKP_R788epp: Glycerone Phosphate Phosphohydrolase (Fostamatinib), periplasmatic | O2 [periplasm] + R788 (Fostamatinib) [periplasm] => CO2 [periplasm] + H+ [cytosol] + phosphate [cytosol] + R406 [periplasm] | several | - | - | -
ALPZ_4OH_GLC_GLCAASE: 4-Hydroxyalprazolam Glucuronide beta-glucuronidase | 4-Hydroxyalprazolam Glucuronide + H2O => 4-Hydroxyalprazolam + D-glucuronate | cytosol | - | 1116144.3.1730_56.peg | -
ALPZ_AOH_GLC_GLCAASE: Alpha-Hydroxyalprazolam Glucuronide beta-glucuronidase | Alpha-Hydroxyalprazolam Glucuronide + H2O => Alpha-Hydroxyalprazolam + D-glucuronate | cytosol | - | 1116144.3.1730_56.peg | -
AM14_GLC_GLCAASE: Desmethylalfentanil Glucuronide (AM14 Glucuronide) beta-glucuronidase | Desmethylalfentanil Glucuronide (AM14 Glucuronide) + H2O => Desmethylalfentanil (AM14) + D-glucuronate + H+ | cytosol | - | 1116144.3.1730_56.peg | -
AM1CGLC_GLCAASE: AM1c-glucuronide (cyclosporine) beta-glucuronidase | AM1c-glucuronide (cyclosporine) + H2O => AM1c (cyclosporine) + D-glucuronate | cytosol | - | 1116144.3.1730_56.peg | -
AM5_GLC_GLCAASE: N-(4-Hydroxyphenyl)Propanamide Glucuronide (AM5 Glucuronide) beta-glucuronidase | N-(4-Hydroxyphenyl)Propanamide Glucuronide (AM5 Glucuronide) + H2O => N-(4-Hydroxyphenyl)Propanamide (AM5) + D-glucuronate + H+ | cytosol | - | 1116144.3.1730_56.peg | -
AM6_GLC_GLCAASE: Desmethylnoralfentanil Glucuronide (AM6 Glucuronide) beta-glucuronidase | Desmethylnoralfentanil Glucuronide (AM6 Glucuronide) + H2O => Desmethylnoralfentanil (AM6) + D-glucuronate + H+ | cytosol | - | 1116144.3.1730_56.peg | -
AMIO_C_GLC_GLCAASE: Carboxylamiodarone Glucuronide (M19) beta-glucuronidase | Carboxylamiodarone Glucuronide (M19) + H2O => Carboxylamiodarone (M12) + D-glucuronate + H+ | cytosol | - | 1116144.3.1730_56.peg | -
AMIO_GLC_GLCAASE: Amiodarone Glucuronide (M16) beta-glucuronidase | Amiodarone Glucuronide (M16) + H2O => Amiodarone + D-glucuronate + H+ | cytosol | - | 1116144.3.1730_56.peg | -
AMNTD_M6_GLC_GLCAASE: Amantadine M6 Glucuronide beta-glucuronidase | Amantadine M6 Glucuronide + H2O => Oxidation Product Of M3 M6 + D-glucuronate | cytosol | - | 1116144.3.1730_56.peg | -
AMN_B_GLY_GLC_GLCAASE: 4-Aminobenzoylglycine Glucuronide beta-glucuronidase | 4-Aminobenzoylglycine Glucuronide + H2O => 4-Aminobenzoylglycine + D-glucuronate | cytosol | - | 1116144.3.1730_56.peg | -
ATVACYLGLUC_GLCAASE: atorvastatin-acyl-glucuronide / G2 beta-glucuronidase | atorvastatin-acyl-glucuronide / G2 => atorvastatin-lactone + D-glucuronate | cytosol | - | 1116144.3.1730_56.peg | -
ATVETHGLUC_GLCAASE: atorvastatin-ether-glucuronide -G1 beta-glucuronidase | atorvastatin-ether-glucuronide -G1 + 2 H2O => atorvastatin-acid + 2 D-glucuronate | cytosol | - | 1116144.3.1730_56.peg | -
ATVLACGLUC_GLCAASE: atorvastatin-lactone-ether-glucuronide / G3 beta-glucuronidase | atorvastatin-lactone-ether-glucuronide / G3 + H2O => atorvastatin-lactone + D-glucuronate | cytosol | - | 1116144.3.1730_56.peg | -
BHPM_GLC_GLCAASE: Bis-(P-Hydroxy-Phenyl)-Pyridyl-2-Methane Glucuronide beta-glucuronidase | Bis-(P-Hydroxy-Phenyl)-Pyridyl-2-Methane Glucuronide + H2O => (Bis-(P-Hydroxyphenyl)-Pyridyl-2-Methane + D-glucuronate + H+ | cytosol | - | 1116144.3.1730_56.peg | -
BILR_M10_GLCAASE: BILR M10 beta-glucuronidase | BILR M10 + H2O => BILR 355 + D-glucuronate + H+ | cytosol | - | 1116144.3.1730_56.peg | -
BILR_M12_GLCAASE: BILR M12 beta-glucuronidase | BILR M12 + H2O => BILR M7 + D-glucuronate + H+ | cytosol | - | 1116144.3.1730_56.peg | -
BILR_M15_GLCAASE: BILR M15 beta-glucuronidase | BILR M15 + H2O => BILR M14 + D-glucuronate + H+ | cytosol | - | 1116144.3.1730_56.peg | -
BILR_M16_GLCAASE: BILR M16 beta-glucuronidase | BILR M16 + H2O => BILR 355 + D-glucuronate + H+ | cytosol | - | 1116144.3.1730_56.peg | -
BSN_GLC_GLCAASE: Bosentan Glucuronide beta-glucuronidase | Bosentan Glucuronide + H2O => Bosentan + D-glucuronate + H+ | cytosol | - | 1116144.3.1730_56.peg | -
BZ_GLC_GLCAASE: Benzoic Acid Glucuronide beta-glucuronidase | Benzoic Acid Glucuronide + H2O => benzoate + D-glucuronate + H+ | cytosol | - | 1116144.3.1730_56.peg | -
CAP_NRepp: Chloramphenicol Microbiota nitroreduction, periplasmatic | Chloramphenicol [periplasm] + H+ [cytosol] + NADPH [cytosol] <=> H2O [cytosol] + NADP+ [cytosol] + Nitrosochloramphenicol [periplasm] | several | - | - | -
CARIBUP_S_GLCAASE: S-carboxy ibuprofen beta-glucuronidase | S-carboxy ibuprofen glucuronide + H2O => S-carboxy ibuprofen + D-glucuronate + H+ | cytosol | - | 1116144.3.1730_56.peg | -
CBZ_GLC_GLCAASE: Carbamazepine Glucuronide beta-glucuronidase | Carbamazepine Glucuronide + H2O => Carbamazepine + D-glucuronate | cytosol | - | 1116144.3.1730_56.peg | -
CCOuqpp: Cytochrome Cbb3 oxidase (Ubiquinol), periplasmatic | 4 H+ [cytosol] + 0.5 O2 [cytosol] + Ubiquinol-8 [cytosol] => H2O [cytosol] + 4 H+ [periplasm] + Ubiquinone-8 [cytosol] | several | - | - | -
CD6168_GLC_GLCAASE: CD6168 Glucuronide beta-glucuronidase | CD6168 Glucuronide + H2O => CD6168 + D-glucuronate + 2 H+ | cytosol | - | 1116144.3.1730_56.peg | -
CHLPHNCL_GLC_GLCAASE: Chloramphenicol 3-Glucuronide beta-glucuronidase | Chloramphenicol 3-Glucuronide + H2O => Chloramphenicol + D-glucuronate | cytosol | - | 1116144.3.1730_56.peg | -
CLCXB_C_GLC_GLCAASE: Carboxycelecoxib Glucuronide beta-glucuronidase | Carboxycelecoxib Glucuronide + H2O => Carboxycelecoxib + D-glucuronate + H+ | cytosol | - | 1116144.3.1730_56.peg | -
CLCXB_GLC_GLCAASE: Celecoxib Glucuronide beta-glucuronidase | Celecoxib Glucuronide + H2O => Celecoxib + D-glucuronate | cytosol | - | 1116144.3.1730_56.peg | -
CLOBI_GLC_GLCAASE: Clopidogrel Acyl-Beta-D-Glucuronide beta-glucuronidase | Clopidogrel Acyl-Beta-D-Glucuronide + H2O => Clopidogrel Carboxylic Acid + D-glucuronate | cytosol | - | 1116144.3.1730_56.peg | -
CVM1GLUC_GLCAASE: cerivastatin-M1-glucuronide beta-glucuronidase | cerivastatin-M1-glucuronide + H2O => cerivastatin-M1 + D-glucuronate | cytosol | - | 1116144.3.1730_56.peg | -
CVM23GLUC_GLCAASE: cerivastatin-M23-glucuronide beta-glucuronidase | cerivastatin-M23-glucuronide + H2O => cerivastatin-M23 + D-glucuronate | cytosol | - | 1116144.3.1730_56.peg | -
CZP_NRepp: Clonazepam Microbiota nitroreduction, periplasmatic | Clonazepam [periplasm] + 3 H+ [cytosol] + 3 NADPH [cytosol] <=> 7-Aminoclonazepam [periplasm] + 2 H2O [cytosol] + 3 NADP+ [cytosol] | several | - | - | -
DAA_GLC_GLCAASE: Deaminated Amiodarone Glucuronide (M14) beta-glucuronidase | Deaminated Amiodarone Glucuronide (M14) + H2O => Deaminated Amiodarone (M5) + D-glucuronate | cytosol | - | 1116144.3.1730_56.peg | -
DCF_GLC_GLCAASE: Diclofenac Acyl Glucuronide beta-glucuronidase | Diclofenac Acyl Glucuronide + H2O => Diclofenac + D-glucuronate + H+ | cytosol | - | 1116144.3.1730_56.peg | -
DDEA_GLC_GLCAASE: Di-N-Desethylamiodarone Glucuronide Conjugate (DDEA_Glc) beta-glucuronidase | Di-N-Desethylamiodarone Glucuronide Conjugate (DDEA_Glc) + H2O => Di-N-Desethylamiodarone (DDEA) + D-glucuronate | cytosol | - | 1116144.3.1730_56.peg | -
DES_ASTZL_GLC_GLCAASE: Desmethylastemozole Glucuronide beta-glucuronidase | Desmethylastemozole Glucuronide + H2O => Desmethylastemizole + D-glucuronate | cytosol | - | 1116144.3.1730_56.peg | -
DIGOXIN_GLC_GLCAASE: Digoxin 16-Glucuronide beta-glucuronidase | Digoxin 16-Glucuronide + H2O => Digoxin + D-glucuronate + H+ | cytosol | - | 1116144.3.1730_56.peg | -
DLB_GLC_GLCAASE: Deleobuvir Glucuronide beta-glucuronidase | Deleobuvir Glucuronide + H2O => Deleobuvir + D-glucuronate + 2 H+ | cytosol | - | 1116144.3.1730_56.peg | -
DNPZ_M11_GLCAASE: Donepezil Metabolite M11 beta-glucuronidase | Donepezil Metabolite M11 + H2O => 6-O-Desmethyldonepezil + D-glucuronate | cytosol | - | 1116144.3.1730_56.peg | -
DNPZ_M12_GLCAASE: Donepezil Metabolite M12 beta-glucuronidase | Donepezil Metabolite M12 + H2O => 5-O-Desmethyl Donepezil + D-glucuronate | cytosol | - | 1116144.3.1730_56.peg | -
DNPZ_M13_GLCAASE: Donepezil Metabolite M13 beta-glucuronidase | Donepezil Metabolite M13 + H2O => Donepezil Metabolite M9 + D-glucuronate | cytosol | - | 1116144.3.1730_56.peg | -
DNPZ_M14_GLCAASE: Donepezil Metabolite M14 beta-glucuronidase | Donepezil Metabolite M14 + H2O => Donepezil Metabolite M9 + D-glucuronate | cytosol | - | 1116144.3.1730_56.peg | -
DOH_ETR_GLC_GLCAASE: Etravarine Dihydroxylated Glucuronide beta-glucuronidase | Etravarine Dihydroxylated Glucuronide + H2O => Etravarine Dihydroxylated (M4, M5, M6) + D-glucuronate + H+ | cytosol | - | 1116144.3.1730_56.peg | -
DOH_VCZ_GLC_GLCAASE: Dihydroxyvoriconazole Glucuronide beta-glucuronidase | Dihydroxyvoriconazole Glucuronide + H2O => Dihydroxyvoriconazole + D-glucuronate + H+ | cytosol | - | 1116144.3.1730_56.peg | -
DXO_GLC_GLCAASE: Dextrorphan O-Glucuronide beta-glucuronidase | Dextrorphan O-Glucuronide + H2O => Dextrorphan + D-glucuronate + H+ | cytosol | - | 1116144.3.1730_56.peg | -
EFV_GLC_GLCAASE: Efavirenz Glucuronide beta-glucuronidase | Efavirenz Glucuronide + H2O => Efavirenz + D-glucuronate + H+ | cytosol | - | 1116144.3.1730_56.peg | -
ELTR_GLC_GLCAASE: Eltrombopag Glucuronide (M2) beta-glucuronidase | Eltrombopag Glucuronide (M2) + H2O => Eltrombopag + D-glucuronate + H+ | cytosol | - | 1116144.3.1730_56.peg | -
ELTR_M4_GLCAASE: Eltrombopag M4 (Glucuronide Conjugate) beta-glucuronidase | Eltrombopag M4 (Glucuronide Conjugate) + H2O => D-glucuronate + H+ + Sb_Y (Intermediate Of M4) | cytosol | - | 1116144.3.1730_56.peg | -
ESTRADIOLGLC_GLCAASE: Estradiol-17-glucuronide beta-glucuronidase | 17beta-estradiol 3-glucosiduronic acid + H2O => Estradiol c + D-glucuronate + H+ | cytosol | - | 1116144.3.1730_56.peg | -
ESTRIOLGLC_GLCAASE: Estriol-16-glucuronide beta-glucuronidase | 16-Glucuronide-estriol + H2O => Estriol c + D-glucuronate + H+ | cytosol | - | 1116144.3.1730_56.peg | -
ESTRONEGLC_GLCAASE: Estrone-3-glucuronide beta-glucuronidase | estrone 3-glucosiduronic acid + H2O => Estrone cytosol + D-glucuronate + H+ | cytosol | - | 1116144.3.1730_56.peg | -
EZTMB_GLC_GLCAASE: Ezetimibe Glucuronide beta-glucuronidase | Ezetimibe Glucuronide + H2O => Ezetimibe + D-glucuronate | cytosol | - | 1116144.3.1730_56.peg | -
FCSND: Cytosine Deaminase (5-Fluorocytosine) | 5-Fluorocytosine + H2O + H+ => 5-Fluorouracil + Ammonium | cytosol | - | 1116144.3.333.peg | -
FCSNDepp: Cytosine Deaminase (5-Fluorocytosine), periplasmatic | 5-Fluorocytosine + H2O + H+ => 5-Fluorouracil + Ammonium | periplasm | - | - | -
FVSGLUC_GLCAASE: fluvstatin-glucuronide beta-glucuronidase | fluvstatin-glucuronide + H2O => fluvastatin + D-glucuronate | cytosol | - | 1116144.3.1730_56.peg | -
FVSTETGLU_GLCAASE: des-isopropyl-dihydro-fluvastatin-tetranor-glucuronide beta-glucuronidase | des-isopropyl-dihydro-fluvastatin-tetranor-glucuronide + H2O => des-isopropyl-dihydro-fluvastatin-tetranor + D-glucuronate | cytosol | - | 1116144.3.1730_56.peg | -
GLTMN_GLC_GLCAASE: Galantamine Glucuronide beta-glucuronidase | Galantamine Glucuronide + H2O => D-glucuronate + Galantamine | cytosol | - | 1116144.3.1730_56.peg | -
GMFL_GLC_GLCAASE: Gemfibrozil 1-O-Beta-Glucuronide beta-glucuronidase | Gemfibrozil 1-O-Beta-Glucuronide + H2O => D-glucuronate + Gemfibrozil + H+ | cytosol | - | 1116144.3.1730_56.peg | -
GMFL_MIII_GLC_GLCAASE: M3 Glucuronide beta-glucuronidase | M3 Glucuronide + H2O => D-glucuronate + Gemfibrozil M3 (Benzoic Acid Metabolite) + H+ | cytosol | - | 1116144.3.1730_56.peg | -
GMFL_MII_GLC_GLCAASE: M2 Glucuronide beta-glucuronidase | M2 Glucuronide + H2O => D-glucuronate + Gemfibrozil M2 (Benzyl Alcohol Metabolite) + H+ | cytosol | - | 1116144.3.1730_56.peg | -
GMFL_MI_GLC_GLCAASE: M1 Glucuronide beta-glucuronidase | M1 Glucuronide + H2O => D-glucuronate + Gemfibrozil M1 (4-Ring Hydroxylated Metabolite) + H+ | cytosol | - | 1116144.3.1730_56.peg | -
GTACMP_GLCAASE: glucuronide-thiomethyl-acetaminophen conjugate beta-glucuronidase | glucuronide-thiomethyl-acetaminophen conjugate + H2O => D-glucuronate + thiomethyl-conjugate-acetaminophen | cytosol | - | 1116144.3.1730_56.peg | -
HKtpp: H+/K+ Gastric/Non-Gastric P-ATPase And ABC ATPase, periplasmatic | ATP [cytosol] + H2O [cytosol] + potassium [periplasm] => ADP [cytosol] + H+ [periplasm] + potassium [cytosol] + phosphate [cytosol] | several | 3.6.3.10, 3.6.3.12 | - | -
HST_37_DIGLC_GLCAASE: Hesperetin 3 7-Diglucuronide beta-glucuronidase | H2O + Hesperetin 3,7-Diglucuronide => D-glucuronate + Hesperetin 7-O-Glucuronide (Aglycone Of Hesperidin) | cytosol | - | 1116144.3.1730_56.peg | -
HST_7_GLC_GLCAASE: Hesperetin 7-O-Glucuronide (Aglycone Of Hesperidin) beta-glucuronidase | H2O + Hesperetin 7-O-Glucuronide (Aglycone Of Hesperidin) => D-glucuronate + Hesperetin | cytosol | - | 1116144.3.1730_56.peg | -
HST_37_DIGLC_GLCAASE2: Hesperetin 3 7-Diglucuronide beta-glucuronidase | H2O + Hesperetin 3,7-Diglucuronide => D-glucuronate + Hesperetin 3-O-Glucuronide (Aglycone Of Hesperidin) | cytosol | - | 1116144.3.1730_56.peg | -
HST_3_GLC_GLCAASE: Hesperetin 3-O-Glucuronide (Aglycone Of Hesperidin) beta-glucuronidase | H2O + Hesperetin 3-O-Glucuronide (Aglycone Of Hesperidin) => D-glucuronate + Hesperetin | cytosol | - | 1116144.3.1730_56.peg | -
HST_3GLC_7S_GLCAASE: Hesperetin 3-O-Glucuronide 7-Sulfate beta-glucuronidase | H2O + Hesperetin 3-O-Glucuronide 7-Sulfate => D-glucuronate + H+ + Hesperetin 7-O-Sulfate | cytosol | - | 1116144.3.1730_56.peg | -
HST_7GLC_3S_GLCAASE: Hesperetin 7-O-Glucuronide 3-Sulfate beta-glucuronidase | H2O + Hesperetin 7-O-Glucuronide 3-Sulfate => D-glucuronate + H+ + Hesperetin 3-O-Sulfate | cytosol | - | 1116144.3.1730_56.peg | -
IBUPGLUC_GLCAASE: ibuprofen acyl glucuronide beta-glucuronidase | H2O + ibuprofen acyl glucuronide => D-glucuronate + H+ + ibuprofen-S | cytosol | - | 1116144.3.1730_56.peg | -
IMN_GLC_GLCAASE: Indomethacin Glucuronide beta-glucuronidase | H2O + Indomethacin Glucuronide => D-glucuronate + H+ + Indomethacin | cytosol | - | 1116144.3.1730_56.peg | -
INV_M1_GLCAASE: Indanyl Glucuronide M1 beta-glucuronidase | H2O + Indanyl Glucuronide M1 => D-glucuronate + H+ + Indinavir | cytosol | - | 1116144.3.1730_56.peg | -
ISNZDAc: 5-aminosalicylic acid acetylation | Acetyl-CoA + Isoniazid <=> N-Acetylisoniazid + CoA | cytosol | - | 1116144.3.1603_48.peg | -
ISOSORBIDE_5MN_GLC_GLCAASE: Isosorbide 5-Mononitrate 2-Beta-D-Glucuronide beta-glucuronidase | H2O + Isosorbide 5-Mononitrate 2-Beta-D-Glucuronide => D-glucuronate + Isosorbide 5-Mononitrate | cytosol | - | 1116144.3.1730_56.peg | -
KPROFEN_GLC_GLCAASE: Ketoprofen Glucuronide beta-glucuronidase | H2O + Ketoprofen Glucuronide => D-glucuronate + H+ + Ketoprofen (2-(3-Benzoylphenyl)Propionic Acid) | cytosol | - | 1116144.3.1730_56.peg | -
LSTN1GLUC_GLCAASE: Losartan-N1-glucuronide beta-glucuronidase | H2O + Losartan-N1-glucuronide => D-glucuronate + H+ + Losartan | cytosol | - | 1116144.3.1730_56.peg | -
LSTNM4_GLCAASE: Losartan-M4 (glucuronide derivative) beta-glucuronidase | H2O + Losartan-M4 (glucuronide derivative) => D-glucuronate + H+ + Losartan-E3174/ losartan-M6 | cytosol | - | 1116144.3.1730_56.peg | -
LSTNM7_GLCAASE: Losartan-N2-glucuronide / Losartan-M7 beta-glucuronidase | H2O + Losartan-N2-glucuronide / Losartan-M7 => D-glucuronate + H+ + Losartan | cytosol | - | 1116144.3.1730_56.peg | -
MDZGLC_GLCAASE: Midazolam-glucuronide beta-glucuronidase | H2O + Midazolam-Glucuronide => D-glucuronate + H+ + Midazolam | cytosol | - | 1116144.3.1730_56.peg | -
MDZ_GLC_GLCAASE: Midazolam Glucuronide beta-glucuronidase | H2O + Midazolam Glucuronide => D-glucuronate + Midazolam | cytosol | - | 1116144.3.1730_56.peg | -
MISO_GLC_GLCAASE: Misonidazole Glucuronide beta-glucuronidase | H2O + Misonidazole Glucuronide => D-glucuronate + Misonidazole | cytosol | - | 1116144.3.1730_56.peg | -
MRPHN_3GLC_GLCAASE: Morphine 3-Glucuronide beta-glucuronidase | H2O + Morphine 3-Glucuronide => D-glucuronate + H+ + Morphine | cytosol | - | 1116144.3.1730_56.peg | -
MRPHN_6GLC_GLCAASE: Morphine 6-Glucuronide beta-glucuronidase | H2O + Morphine 6-Glucuronide => D-glucuronate + H+ + Morphine | cytosol | - | 1116144.3.1730_56.peg | -
MTZ_GLC_GLCAASE: Metronidazole Beta-D-Glucuronide beta-glucuronidase | H2O + Metronidazole Beta-D-Glucuronide => D-glucuronate + Metronidazole | cytosol | - | 1116144.3.1730_56.peg | -
NSLDP_M5_GLC_GLCAASE: Nisoldipine (M5) Glucuronide beta-glucuronidase | H2O + Nisoldipine (M5) Glucuronide => D-glucuronate + H+ + Nisoldipine (M5) | cytosol | - | 1116144.3.1730_56.peg | -
NVERP_GLC_GLCAASE: Norverapamil Glucuronide beta-glucuronidase | H2O + H+ + Norverapamil Glucuronide => D-glucuronate + Norverapamil | cytosol | - | 1116144.3.1730_56.peg | -
NVERPtepp: beta-glucuronidase reaction product export Norverapamil, periplasmatic | Norverapamil [cytosol] => Norverapamil [periplasm] | several | - | - | -
NZP_NRepp: Nitrazepam Microbiota nitroreduction, periplasmatic | 3 H+ [periplasm] + 3 NADPH [cytosol] + Nitrazepam, Benzalin, Neozepam [periplasm] <=> 7-Amino Nitrozepam [periplasm] + 2 H2O [periplasm] + 3 NADP+ [cytosol] | several | - | - | -
N_OH_PHTN_GLC_GLCAASE: N-Hydroxylated Phenacetin Glucuronide beta-glucuronidase | N-Hydroxylated Phenacetin Glucuronide + H2O => N-Hydroxylated Phenacetin + D-glucuronate | cytosol | - | 1116144.3.1730_56.peg | -
ODSM_EGLTMN_GLC_GLCAASE: O-Desmethylepigalantamine Glucuronide beta-glucuronidase | H2O + O-Desmethylepigalantamine Glucuronide => D-glucuronate + O-Desmethylepigalantamine | cytosol | - | 1116144.3.1730_56.peg | -
ODSM_GLTMN_GLC_GLCAASE: O-Desmethylgalantamine Glucuronide beta-glucuronidase | H2O + O-Desmethylgalantamine Glucuronide => D-glucuronate + O-Desmethylgalantamine | cytosol | - | 1116144.3.1730_56.peg | -
OH_ETR_GLC_GLCAASE: Etravarine Monohydroxylated Glucuronide (M7) beta-glucuronidase | H2O + Etravarine Monohydroxylated Glucuronide (M7) => D-glucuronate + H+ + Etravarine Monohydroxylated (M1, M2, M3) | cytosol | - | 1116144.3.1730_56.peg | -
OH_PBL_GLC_GLCAASE: Phenobarbital O-Glucuronide beta-glucuronidase | H2O + Phenobarbital O-Glucuronide => D-glucuronate + P-Hydroxyphenobarbital | cytosol | - | 1116144.3.1730_56.peg | -
PHPPA_GLC_GLCAASE: 3-(3-Hydroxyphenyl)Propionate Glucuronide beta-glucuronidase | H2O + 3-(3-Hydroxyphenyl)Propionate Glucuronide => D-glucuronate + p-hydroxyphenylpropionic acid | cytosol | - | 1116144.3.1730_56.peg | -
PHTN_GLC_GLCAASE: Phenacetin Glucuronide beta-glucuronidase | H2O + Phenacetin Glucuronide => N-Hydroxylated Phenacetin + D-glucuronate | cytosol | - | 1116144.3.1730_56.peg | -
PROB_GLC_GLCAASE: Probenecid Acyl Beta-D-Glucuronide beta-glucuronidase | H2O + Probenecid Acyl Beta-D-Glucuronide => D-glucuronate + H+ + Probenecid | cytosol | - | 1116144.3.1730_56.peg | -
PRONT_GLC_GLCAASE: Prontosil Glucuronide beta-glucuronidase | H2O + Prontosil Glucuronide => D-glucuronate + Prontosil | cytosol | - | 1116144.3.1730_56.peg | -
PROPL_GLC_GLCAASE: Propranolol Glucuronide beta-glucuronidase | H2O + Propranolol Glucuronide => D-glucuronate + Propranolol | cytosol | - | 1116144.3.1730_56.peg | -
PRX_MII_GLC_GLCAASE: Paroxetine Mii Glucuronide beta-glucuronidase | H2O + Paroxetine Mii Glucuronide => D-glucuronate + H+ + Paroxetine Mii | cytosol | - | 1116144.3.1730_56.peg | -
PRX_MI_GLC_GLCAASE: Paroxetine Mi Glucuronide beta-glucuronidase | H2O + Paroxetine Mi Glucuronide => D-glucuronate + H+ + Paroxetine Mi | cytosol | - | 1116144.3.1730_56.peg | -
PTVSTGLUC_GLCAASE: pitavastatin-glucuronide beta-glucuronidase | 2 H2O + pitavastatin-glucuronide => 2 D-glucuronate + 2 H+ + pitavastatin | cytosol | - | 1116144.3.1730_56.peg | -
PVSGLUC_GLCAASE: pravastatin glucuronide beta-glucuronidase | H2O + pravastatin glucuronide => D-glucuronate + pravastatin | cytosol | - | 1116144.3.1730_56.peg | -
R406_GLC_GLCAASE: Lactam N-Glucuronide Of R406 beta-glucuronidase | H2O + Lactam N-Glucuronide Of R406 => D-glucuronate + H+ + R406 | cytosol | - | 1116144.3.1730_56.peg | -
R529_GLC_GLCAASE: Glucuronide R529 beta-glucuronidase | H2O + Glucuronide R529 => D-glucuronate + H+ + R529 | cytosol | - | 1116144.3.1730_56.peg | -
REGFNB_GLC_GLCAASE: Regorafenib-glucuronide beta-glucuronidase | H2O + regorafenib-N-ß-glucuronide => D-glucuronate + H+ + Regorafenib | cytosol | - | 1116144.3.1730_56.peg | -
REP_GLC_GLCAASE: Repaglinide Acyl-Beta-D-Glucuronide beta-glucuronidase | H2O + Repaglinide Acyl-Beta-D-Glucuronide => D-glucuronate + H+ + Repaglinide | cytosol | - | 1116144.3.1730_56.peg | -
RPN_104557_CB_GLC_GLCAASE: SKF 104557 Carbamyl Glucuronide beta-glucuronidase | H2O + SKF 104557 Carbamyl Glucuronide => CO2 + D-glucuronate + H+ + SKF 104557 (N-Despropyl Ropinirole) | cytosol | - | 1116144.3.1730_56.peg | -
RPN_96990_GLC_GLCAASE: SKF 96990 Glucuronide beta-glucuronidase | H2O + SKF 96990 Glucuronide => D-glucuronate + SKF 96990 | cytosol | - | 1116144.3.1730_56.peg | -
RPN_OH_GLC_GLCAASE: SKF 89124 Glucuronide beta-glucuronidase | H2O + SKF 89124 Glucuronide => D-glucuronate + Hydroxy Ropinirole | cytosol | - | 1116144.3.1730_56.peg | -
RSVGLUC_GLCAASE: rosuvastatin-glucuronide beta-glucuronidase | 2 H2O + rosuvastatin-glucuronide => 2 D-glucuronate + 2 H+ + rosuvastatin | cytosol | - | 1116144.3.1730_56.peg | -
R_6OH_WARF_GLC_GLCAASE: R-6-Hydroxywarfarin Glucuronate beta-glucuronidase | R-6-Hydroxywarfarin Glucuronate + H2O => R-6-Hydroxywarfarin + D-glucuronate + 2 H+ | cytosol | - | 1116144.3.1730_56.peg | -
R_7OH_WARF_GLC_GLCAASE: R-7-Hydroxy Warfarin Glucuronate beta-glucuronidase | R-7-Hydroxy Warfarin Glucuronate + H2O => R-7-Hydroxywarfarin + D-glucuronate + 2 H+ | cytosol | - | 1116144.3.1730_56.peg | -
R_8OH_WARF_GLC_GLCAASE: R-8-Hydroxywarfarin Glucuronate beta-glucuronidase | R-8-Hydroxywarfarin Glucuronate + H2O => R-8-Hydroxywarfarin + D-glucuronate + 2 H+ | cytosol | - | 1116144.3.1730_56.peg | -
SCH_488128_GLCAASE: SCH 488128 beta-glucuronidase | H2O + SCH 488128 => Ezetimibe + D-glucuronate | cytosol | - | 1116144.3.1730_56.peg | -
SCH_57871_GLC_GLCAASE: SCH 57871 Glucuronide beta-glucuronidase | H2O + SCH 57871 Glucuronide => D-glucuronate + SCH 57871 | cytosol | - | 1116144.3.1730_56.peg | -
SELRdmqpp: Selenate reductase (2-demethylmenaquinone), periplasmatic | 2-Demethylmenaquinol 8 [cytosol] + selenate [periplasm] => 2-Demethylmenaquinone 8 [cytosol] + H2O [periplasm] + selenite [periplasm] | several | - | - | -
SELRmqpp: Selenate reductase (Menaquinol), periplasmatic | Menaquinol 8 [cytosol] + selenate [periplasm] => H2O [periplasm] + Menaquinone 8 [cytosol] + selenite [periplasm] | several | - | - | -
SFND_1689_GLC_GLCAASE: Nw 1689 Acyl Glucuronide beta-glucuronidase | H2O + Nw 1689 Acyl Glucuronide => D-glucuronate + H+ + Nw 1689 (N-Dealkylated Safinamide) | cytosol | - | 1116144.3.1730_56.peg | -
SFTZ_GLC_GLCAASE: Sulfathiazole Glucuronide beta-glucuronidase | H2O + Sulfathiazole Glucuronide => D-glucuronate + Sulfathiazole | cytosol | - | 1116144.3.1730_56.peg | -
SIMVGLUC_GLCAASE: simvastatin-acyl-glucuronide beta-glucuronidase | H2O + simvastatin-acyl-glucuronide => D-glucuronate + H+ + simvastatin dihydroxy acid form | cytosol | - | 1116144.3.1730_56.peg | -
SMAP_GLC_GLCAASE: 2-Sulfamoylacetylphenol Glucuronide beta-glucuronidase | H2O + 2-Sulfamoylacetylphenol Glucuronide => D-glucuronate + H+ + 2-Sulfamoylacetylphenol | cytosol | - | 1116144.3.1730_56.peg | -
SN38G_GLCAASE: SN38 glucuronide beta-glucuronidase | H2O + SN38 glucuronide => D-glucuronate + H+ + SN-38 | cytosol | - | 1116144.3.1730_56.peg | -
SPZ_GLC_GLCAASE: Sulfinpyrazone Glucuronide beta-glucuronidase | H2O + Sulfinpyrazone Glucuronide => D-glucuronate + Sulfinpyrazone | cytosol | - | 1116144.3.1730_56.peg | -
SPZ_SFN_GLC_GLCAASE: Sulfinpyrazone Sulfone Glucuronide beta-glucuronidase | H2O + Sulfinpyrazone Sulfone Glucuronide => D-glucuronate + Sulfinpyrazone Sulfone | cytosol | - | 1116144.3.1730_56.peg | -
STG_M3_GLCAASE: Sitagliptin M3 (Ether Glucuronide Conjugate Of A Hydroxylated Derivative) beta-glucuronidase | H2O + Sitagliptin M3 (Ether Glucuronide Conjugate Of A Hydroxylated Derivative) => D-glucuronate + Sitagliptin | cytosol | - | 1116144.3.1730_56.peg | -
STG_M4_GLCAASE: Sitagliptin M4 (N-Carbomyl Glucuronide Conjugate) beta-glucuronidase | H2O + H+ + Sitagliptin M4 (N-Carbomyl Glucuronide Conjugate) => CO2 + D-glucuronate + Sitagliptin | cytosol | - | 1116144.3.1730_56.peg | -
S_4OH_WARF_GLC_GLCAASE: S-4-Hydroxywarfarin Glucuronate beta-glucuronidase | S-4-Hydroxywarfarin Glucuronate + H2O => S-4-Hydroxywarfarin + D-glucuronate + 2 H+ | cytosol | - | 1116144.3.1730_56.peg | -
S_6OH_WARF_GLC_GLCAASE: S-6-Hydroxywarfarin Glucuronate beta-glucuronidase | S-6-Hydroxywarfarin Glucuronate + H2O => S-6-Hydroxywarfarin + D-glucuronate + 2 H+ | cytosol | - | 1116144.3.1730_56.peg | -
TAT_GLCAASE: N-(2-Methyl-3-Chlorophenyl)-Anthranilic Acid beta-glucuronidase | H2O + N-(2-Methyl-3-Chlorophenyl)-Anthranilic Acid => D-glucuronate + H+ + Tolfenamic Acid | cytosol | - | 1116144.3.1730_56.peg | -
TGZ_GLC_GLCAASE: Troglitazone Glucuronide beta-glucuronidase | H2O + Troglitazone Glucuronide => D-glucuronate + Troglitazone | cytosol | - | 1116144.3.1730_56.peg | -
THD2pp: NAD(P) transhydrogenase, periplasmatic | 2 H+ [periplasm] + NADH [cytosol] + NADP+ [cytosol] => 2 H+ [cytosol] + NAD+ [cytosol] + NADPH [cytosol] | several | 1.6.1.1 | - | -
TLF_A_M1_GLCAASE: N-(2-Hydroxymethyl-3-Chlorophenyl)-Anthranilic Acid beta-glucuronidase | H2O + N-(2-Hydroxymethyl-3-Chlorophenyl)-Anthranilic Acid => D-glucuronate + H+ + Tolfenamic Acid 2 | cytosol | - | 1116144.3.1730_56.peg | -
TLF_A_M2_GLCAASE: N-(2-Hydroxymethyl-3-Chloro-4-Hydroxyphenyl)-Anthranilic Acid beta-glucuronidase | H2O + N-(2-Hydroxymethyl-3-Chloro-4-Hydroxyphenyl)-Anthranilic Acid => D-glucuronate + H+ + Tolfenamic Acid 2A | cytosol | - | 1116144.3.1730_56.peg | -
TLF_A_M3_GLCAASE: N-(2-Formyl-3-Chlorophenyl) Anthranilic Acid beta-glucuronidase | H2O + N-(2-Formyl-3-Chlorophenyl) Anthranilic Acid => D-glucuronate + H+ + Tolfenamic Acid 3 | cytosol | - | 1116144.3.1730_56.peg | -
TLF_A_M4A_GLCAASE: Tolfenamic Acid M4A beta-glucuronidase | H2O + Tolfenamic Acid M4A => D-glucuronate + H+ + Tolfenamic Acid 1A | cytosol | - | 1116144.3.1730_56.peg | -
TLF_A_M4_GLCAASE: N-(2-Methyl-3- Chloro-4-Hydroxyphenyl)-Anthranilic Acid beta-glucuronidase | H2O + N-(2-Methyl-3- Chloro-4-Hydroxyphenyl)-Anthranilic Acid => D-glucuronate + H+ + Tolfenamic Acid 1A | cytosol | - | 1116144.3.1730_56.peg | -
TLF_A_M5A_GLCAASE: Tolfenamic Acid M5A beta-glucuronidase | H2O + Tolfenamic Acid M5A => D-glucuronate + Tolfenamic Acid 1B | cytosol | - | 1116144.3.1730_56.peg | -
TLF_A_M5B_GLCAASE: Tolfenamic Acid M5B beta-glucuronidase | H2O + Tolfenamic Acid M5B => D-glucuronate + N-(2-Methyl-3-Chloro-5-Hydroxyphenyl)-Anthranilic Acid | cytosol | - | 1116144.3.1730_56.peg | -
TLF_A_M5_GLCAASE: N-(2-Methyl-3-Chloro-5-Hydroxyphenyl)-Anthranilic Acid beta-glucuronidase | H2O + N-(2-Methyl-3-Chloro-5-Hydroxyphenyl)-Anthranilic Acid => D-glucuronate + H+ + Tolfenamic Acid 1B | cytosol | - | 1116144.3.1730_56.peg | -
TLF_A_M6_GLCAASE: N-(2-Carboxy-3-Chlorophenyl)-Anthranilic Acid beta-glucuronidase | H2O + N-(2-Carboxy-3-Chlorophenyl)-Anthranilic Acid => D-glucuronate + H+ + Tolfenamic Acid 4 | cytosol | - | 1116144.3.1730_56.peg | -
TLF_A_M9_GLCAASE: N-(2-Methyl-3-Chloro-4-Metoxyphenyl)-Anthranilic Acid beta-glucuronidase | H2O + N-(2-Methyl-3-Chloro-4-Metoxyphenyl)-Anthranilic Acid => D-glucuronate + H+ + Tolfenamic Acid 1X | cytosol | - | 1116144.3.1730_56.peg | -
TLMS_GLC_GLCAASE: Telmisartan Glucuronide beta-glucuronidase | H2O + Telmisartan Glucuronide => D-glucuronate + H+ + Telmisartan | cytosol | - | 1116144.3.1730_56.peg | -
TOLCP_AC_GLC_GLCAASE: Tolcapone N-Acetyl Amino Glucuronide beta-glucuronidase | H2O + Tolcapone N-Acetyl Amino Glucuronide => D-glucuronate + Tolcapone N-Acetyl Amino Metabolite | cytosol | - | 1116144.3.1730_56.peg | -
TOLCP_AM_GLC_GLCAASE: Tolcapone Amine Glucuronide beta-glucuronidase | H2O + Tolcapone Amine Glucuronide => D-glucuronate + Tolcapone Amine Derivative | cytosol | - | 1116144.3.1730_56.peg | -
TOLCP_GLC_GLCAASE: Tolcapone 3-Beta-D-Glucuronide beta-glucuronidase | H2O + Tolcapone 3-Beta-D-Glucuronide => D-glucuronate + Tolcapone | cytosol | - | 1116144.3.1730_56.peg | -
TPNO_1GLC_4G_GLCAASE: Tempol 1-O-Glucuronide And 4-O-Glucoside beta-glucuronidase | H2O + Tempol 1-O-Glucuronide And 4-O-Glucoside => D-glucuronate + H+ + Tempol 4-O-Glucoside | cytosol | - | 1116144.3.1730_56.peg | -
TPNO_4GLC_GLCAASE: Tempol 4-O-Glucuronide beta-glucuronidase | H2O + Tempol 4-O-Glucuronide => D-glucuronate + H+ + Tempol Hydroxylamine | cytosol | - | 1116144.3.1730_56.peg | -
TSACMGLUC_GLCAASE: thiomethyl-sulphoxide-acetaminophen-glucuronide beta-glucuronidase | H2O + thiomethyl-sulphoxide-acetaminophen-glucuronide => D-glucuronate + thiomethyl-sulphoxide-conjugate-acetaminophen | cytosol | - | 1116144.3.1730_56.peg | -
ELTR_M3_GLCAASE: Eltrombopag M3 (Glucuronide Conjugate) beta-glucuronidase | 2 S-Adenosyl-L-homocysteine + Eltrombopag M3 (Glucuronide Conjugate) + 4 H+ + 2 NADH => 2 S-Adenosyl-L-methionine + D-glucuronate + 2 NAD+ + Sb-611855 (Intermediate Of M3) | cytosol | - | 1116144.3.1730_56.peg | -
GLC3MEACP_GLCAASE: glucuronide-conjugate of 3-methoxy-acetaminophen beta-glucuronidase | S-Adenosyl-L-methionine + glucuronide-conjugate of 3-methoxy-acetaminophen + H2O => 3-methoxy-acetaminophen + S-Adenosyl-L-homocysteine + D-glucuronate + H+ | cytosol | - | 1116144.3.1730_56.peg | -

Genes: 1116144.3.1730_56.peg, 1116144.3.1603_48.peg, 1116144.3.333.peg